SRR9220717.asm1 (Gibbons-Lab/2021_microbiome_course_data): One carbon pool by folate
Organism: an organism or community that the file does not name
3 reactions and 5 genes.
The model file names no subsystems; reactions are grouped by the subsystem or pathway that their identifiers have in BiGG, VMH, KEGG or MetaCyc, so a group may be only a fragment of its pathway.

- 7,8-Dihydrofolate + H+ + NADH → NAD+ + 5,6,7,8-Tetrahydrofolate in the cytosol. Dihydrofolate reductase (NAD+) (EC 1.5.1.3), encoded by k141_141_174 or k141_193_76.
- S Aminomethyldihydrolipoylprotein CH6NS2X + 5,6,7,8-Tetrahydrofolate → Dihydrolipolprotein H2S2X + 5,10-Methylenetetrahydrofolate + Ammonium in the cytosol. Glycine cleavage complex (EC 2.1.2.10), encoded by k141_141_81 or (k141_141_81 and k141_141_82).
- N1-(5-Phospho-D-ribosyl)glycinamide + H2O + 5,10-Methenyltetrahydrofolate → N2-Formyl-N1-(5-phospho-D-ribosyl)glycinamide + 2 H+ + 5,6,7,8-Tetrahydrofolate in the cytosol. FGFT_1, encoded by k141_102_8.

Genes: k141_141_174, k141_193_76, k141_102_8, k141_141_81, k141_141_82